# Cardiolipin Biosynthesis CL(10:0/15:0/23:0/25:0) (SMP0177947)

Organism: Homo sapiens
Category: Metabolic

## Summary
Cardiolipin (CL) is an important component of the inner mitochondrial membrane where it constitutes about 20% of the total lipid composition. It is essential for the optimal function of numerous enzymes that are involved in mitochondrial energy metabolism (Wikipedia). Cardiolipin biosynthesis occurs mainly in the mitochondria, but there also exists an alternative synthesis route for CDP-diacylglycerol that takes place in the endoplasmic reticulum. This second route may supplement this pathway. All membrane-localized enzymes are coloured dark green in the image. First, dihydroxyacetone phosphate (or glycerone phosphate) from glycolysis is used by the cytosolic enzyme glycerol-3-phosphate dehydrogenase [NAD(+)] to synthesize sn-glycerol 3-phosphate. Second, the mitochondrial outer membrane enzyme glycerol-3-phosphate acyltransferase esterifies an acyl-group to the sn-1 position of sn-glycerol 3-phosphate to form 1-acyl-sn-glycerol 3-phosphate (lysophosphatidic acid or LPA). Third, the enzyme 1-acyl-sn-glycerol-3-phosphate acyltransferase converts LPA into phosphatidic acid (PA or 1,2-diacyl-sn-glycerol 3-phosphate) by esterifying an acyl-group to the sn-2 position of the glycerol backbone. PA is then transferred to the inner mitochondrial membrane to continue cardiolipin synthesis. Fourth, magnesium-dependent phosphatidate cytidylyltransferase catalyzes the conversion of PA into CDP-diacylglycerol. Fifth, CDP-diacylglycerol--glycerol-3-phosphate 3-phosphatidyltransferase synthesizes phosphatidylglycerophosphate (PGP). Sixth, phosphatidylglycerophosphatase and protein-tyrosine phosphatase dephosphorylates PGP to form phosphatidylglycerol (PG). Last, cardiolipin synthase catalyzes the synthesis of cardiolipin by transferring a phosphatidyl group from a second CDP-diacylglycerol to PG. It requires a divalent metal cation cofactor.

## References
PMID 16678169, PMID 21173190, PMID 22409430, PMID 18238778, PMID 16460752, PMID 24549054, PMID 7772607, PMID 14702039, PMID 17974005